# Cardiolipin Biosynthesis CL(11:0/15:0/18:0/23:0) (SMP0184384, PW186076)

Organism: Homo sapiens
Category: Metabolite Pathway / Metabolic

## Summary
Cardiolipin (CL) is an important component of the inner mitochondrial membrane where it constitutes about 20% of the total lipid composition. It is essential for the optimal function of numerous enzymes that are involved in mitochondrial energy metabolism (Wikipedia). Cardiolipin biosynthesis occurs mainly in the mitochondria, but there also exists an alternative synthesis route for CDP-diacylglycerol that takes place in the endoplasmic reticulum. This second route may supplement this pathway. All membrane-localized enzymes are coloured dark green in the image. First, dihydroxyacetone phosphate (or glycerone phosphate) from glycolysis is used by the cytosolic enzyme glycerol-3-phosphate dehydrogenase [NAD(+)] to synthesize sn-glycerol 3-phosphate. Second, the mitochondrial outer membrane enzyme glycerol-3-phosphate acyltransferase esterifies an acyl-group to the sn-1 position of sn-glycerol 3-phosphate to form 1-acyl-sn-glycerol 3-phosphate (lysophosphatidic acid or LPA). Third, the enzyme 1-acyl-sn-glycerol-3-phosphate acyltransferase converts LPA into phosphatidic acid (PA or 1,2-diacyl-sn-glycerol 3-phosphate) by esterifying an acyl-group to the sn-2 position of the glycerol backbone. PA is then transferred to the inner mitochondrial membrane to continue cardiolipin synthesis. Fourth, magnesium-dependent phosphatidate cytidylyltransferase catalyzes the conversion of PA into CDP-diacylglycerol. Fifth, CDP-diacylglycerol--glycerol-3-phosphate 3-phosphatidyltransferase synthesizes phosphatidylglycerophosphate (PGP). Sixth, phosphatidylglycerophosphatase and protein-tyrosine phosphatase dephosphorylates PGP to form phosphatidylglycerol (PG). Last, cardiolipin synthase catalyzes the synthesis of cardiolipin by transferring a phosphatidyl group from a second CDP-diacylglycerol to PG. It requires a divalent metal cation cofactor.

## References
PMID 16678169, PMID 21173190, PMID 22409430, PMID 18238778, PMID 16460752, PMID 24549054, PMID 7772607, PMID 14702039, PMID 17974005